One subsystem of B_producta (DriesClose/Validation-PaRMMoSaHN), a genome-scale metabolic model of an organism or community that the file does not name: 39 reactions and 14 genes.

- 2-Phospho-D-glycerate ⇌ H2O + Phosphoenolpyruvate in the cytosol. 2-phospho-D-glycerate hydro-lyase (phosphoenolpyruvate-forming) (EC 4.2.1.11), encoded by OCPOBL_03835.
- H+ + ADP + Phosphoenolpyruvate → Pyruvate + ATP in the cytosol. ATP:pyruvate 2-O-phosphotransferase (EC 2.7.1.40), encoded by OCPOBL_28815.
- H2O + Pyruvate + ATP → Phosphate + 3 H+ + AMP + Phosphoenolpyruvate in the cytosol. ATP:pyruvate,water phosphotransferase (EC 2.7.9.2), no gene assigned.
- H+ + Phosphoenolpyruvate + GDP → Pyruvate + GTP in the cytosol. GTP:pyruvate 2-O-phosphotransferase (EC 2.7.1.40), encoded by OCPOBL_28815.
- H+ + Phosphoenolpyruvate + CDP → Pyruvate + CTP in the cytosol. CTP:pyruvate 2-O-phosphotransferase (EC 2.7.1.40), encoded by OCPOBL_28815.
- CTP + D-fructose-6-phosphate → H+ + CDP + D-fructose-1,6-bisphosphate in the cytosol. CTP:D-fructose-6-phosphate 1-phosphotransferase (EC 2.7.1.11), encoded by OCPOBL_20370 or OCPOBL_22900.
- H2O + D-fructose-1,6-bisphosphate → Phosphate + D-fructose-6-phosphate in the cytosol. D-Fructose-1,6-bisphosphate 1-phosphohydrolase (EC 3.1.3.11), encoded by OCPOBL_10690.
- ATP + D-fructose-6-phosphate → H+ + ADP + D-fructose-1,6-bisphosphate in the cytosol. ATP:D-fructose-6-phosphate 1-phosphotransferase (EC 2.7.1.11), encoded by OCPOBL_20370 or OCPOBL_22900.
- D-fructose-1,6-bisphosphate ⇌ Glycerone-phosphate + Glyceraldehyde3-phosphate in the cytosol. D-fructose-1,6-bisphosphate D-glyceraldehyde-3-phosphate-lyase (glycerone-phosphate-forming) (EC 4.1.2.13, 4.1.2.7), encoded by OCPOBL_10280 or OCPOBL_11125 or OCPOBL_14685 or OCPOBL_21585.
- Glyceraldehyde3-phosphate ⇌ Glycerone-phosphate in the cytosol. D-glyceraldehyde-3-phosphate aldose-ketose-isomerase (EC 5.3.1.1), encoded by OCPOBL_03765.
- Sedoheptulose 1,7-bisphosphate ⇌ Glycerone-phosphate + D-Erythrose4-phosphate in the cytosol. Sedoheptulose 1,7-bisphosphate D-glyceraldehyde-3-phosphate-lyase (EC 4.1.2.13, 4.1.2.7), encoded by OCPOBL_10280 or OCPOBL_11125 or OCPOBL_14685 or OCPOBL_21585.
- D-fructose-1-phosphate ⇌ Glycerone-phosphate + D-Glyceraldehyde in the cytosol. D-Fructose 1-phosphate D-glyceraldehyde-3-phosphate-lyase (EC 4.1.2.13, 4.1.2.7), encoded by OCPOBL_10280 or OCPOBL_11125 or OCPOBL_14685 or OCPOBL_21585.
- 1,6-di-O-phosphonato-beta-D-fructofuranose ⇌ Glycerone-phosphate + Glyceraldehyde3-phosphate in the cytosol. beta-D-fructose-1,6-bisphosphate D-glyceraldehyde-3-phosphate-lyase (glycerone-phosphate-forming) (EC 4.1.2.13, 4.1.2.7), encoded by OCPOBL_10280 or OCPOBL_11125 or OCPOBL_14685 or OCPOBL_21585.
- Phosphate + NAD + Glyceraldehyde3-phosphate ⇌ H+ + NADH + 1,3-Bisphospho-D-glycerate in the cytosol. D-Glyceraldehyde-3-phosphate:NAD+ oxidoreductase(phosphorylating) (EC 1.2.1.12), encoded by OCPOBL_03755.
- ATP + 3-Phosphoglycerate ⇌ ADP + 1,3-Bisphospho-D-glycerate in the cytosol. ATP:3-phospho-D-glycerate 1-phosphotransferase (EC 2.7.2.3), encoded by OCPOBL_03760.
- UTP + D-fructose-6-phosphate → H+ + UDP + D-fructose-1,6-bisphosphate in the cytosol. UTP:D-fructose-6-phosphate 1-phosphotransferase (EC 2.7.1.11), encoded by OCPOBL_20370 or OCPOBL_22900.
- ITP + D-fructose-6-phosphate → H+ + IDP + D-fructose-1,6-bisphosphate in the cytosol. ITP:D-fructose-6-phosphate 1-phosphotransferase (EC 2.7.1.11), encoded by OCPOBL_20370 or OCPOBL_22900.
- H+ + Phosphoenolpyruvate + IDP → Pyruvate + ITP in the cytosol. ITP:pyruvate 2-O-phosphotransferase (EC 2.7.1.40), encoded by OCPOBL_28815.
- ITP + Sedoheptulose7-phosphate → H+ + IDP + Sedoheptulose 1,7-bisphosphate in the cytosol. ITP:Sedoheptulose 7-phosphate 1-phosphotransferase (EC 2.7.1.11), encoded by OCPOBL_20370 or OCPOBL_22900.
- ITP + D-Tagatose 6-phosphate → H+ + IDP + D-Tagatose 1,6-biphosphate in the cytosol. ITP:D-Tagatose 6-phosphate 1-phosphotransferase (EC 2.7.1.11), encoded by OCPOBL_20370 or OCPOBL_22900.
- ITP + 6-O-phosphonato-beta-D-fructofuranose → H+ + IDP + 1,6-di-O-phosphonato-beta-D-fructofuranose in the cytosol. ITP:D-fructose-6-phosphate 1-phosphotransferase (EC 2.7.1.11), encoded by OCPOBL_20370 or OCPOBL_22900.
- H2O + 1,6-di-O-phosphonato-beta-D-fructofuranose → Phosphate + 6-O-phosphonato-beta-D-fructofuranose in the cytosol. beta-D-Fructose 1,6-bisphosphate 1-phosphohydrolase (EC 3.1.3.11), encoded by OCPOBL_10690.
- CTP + 6-O-phosphonato-beta-D-fructofuranose → H+ + CDP + 1,6-di-O-phosphonato-beta-D-fructofuranose in the cytosol. CTP:D-fructose-6-phosphate 1-phosphotransferase (EC 2.7.1.11), encoded by OCPOBL_20370 or OCPOBL_22900.
- H2O + 1,6-di-O-phosphonato-beta-D-fructofuranose → Phosphate + D-fructose-6-phosphate in the cytosol. Fructose-bisphosphatase (EC 3.1.3.11), encoded by OCPOBL_10690.
- UTP + 6-O-phosphonato-beta-D-fructofuranose → H+ + UDP + 1,6-di-O-phosphonato-beta-D-fructofuranose in the cytosol. UTP:D-fructose-6-phosphate 1-phosphotransferase (EC 2.7.1.11), encoded by OCPOBL_20370 or OCPOBL_22900.
- ATP + 6-O-phosphonato-beta-D-fructofuranose → H+ + ADP + 1,6-di-O-phosphonato-beta-D-fructofuranose in the cytosol. ATP:D-fructose-6-phosphate 1-phosphotransferase (EC 2.7.1.11), encoded by OCPOBL_20370 or OCPOBL_22900.
- CTP + Sedoheptulose7-phosphate → H+ + CDP + Sedoheptulose 1,7-bisphosphate in the cytosol. CTP:Sedoheptulose 7-phosphate 1-phosphotransferase (EC 2.7.1.11), encoded by OCPOBL_20370 or OCPOBL_22900.
- CTP + D-Tagatose 6-phosphate → H+ + CDP + D-Tagatose 1,6-biphosphate in the cytosol. CTP:D-Tagatose 6-phosphate 1-phosphotransferase (EC 2.7.1.11), encoded by OCPOBL_20370 or OCPOBL_22900.
- H+ + UDP + Phosphoenolpyruvate → Pyruvate + UTP in the cytosol. UTP:pyruvate 2-O-phosphotransferase (EC 2.7.1.40), encoded by OCPOBL_28815.
- UTP + Sedoheptulose7-phosphate → H+ + UDP + Sedoheptulose 1,7-bisphosphate in the cytosol. UTP:Sedoheptulose 7-phosphate 1-phosphotransferase (EC 2.7.1.11), encoded by OCPOBL_20370 or OCPOBL_22900.
- UTP + D-Tagatose 6-phosphate → H+ + UDP + D-Tagatose 1,6-biphosphate in the cytosol. UTP:D-Tagatose 6-phosphate 1-phosphotransferase (EC 2.7.1.11), encoded by OCPOBL_20370 or OCPOBL_22900.
- H+ + Phosphoenolpyruvate + dADP → Pyruvate + dATP in the cytosol. dATP:pyruvate 2-O-phosphotransferase (EC 2.7.1.40), encoded by OCPOBL_28815.
- H+ + Phosphoenolpyruvate + dGDP → Pyruvate + dGTP in the cytosol. dGTP:pyruvate 2-O-phosphotransferase (EC 2.7.1.40), encoded by OCPOBL_28815.
- H+ + Phosphoenolpyruvate + NDP → Pyruvate + NTP in the cytosol. NTP:pyruvate O2-phosphotransferase (EC 2.7.1.40), encoded by OCPOBL_28815.
- H2O + DPG → Phosphate + 2 H+ + 3-Phosphoglycerate in the cytosol. 2,3-bisphospho-D-glycerate 2-phosphohydrolase (EC 5.4.2.11, 3.1.3.13), no gene assigned.
- 2-Phospho-D-glycerate ⇌ 3-Phosphoglycerate in the cytosol. 2-Phospho-D-glycerate 2,3-phosphomutase (EC 5.4.2.12), encoded by OCPOBL_03795.
- ATP + Sedoheptulose7-phosphate → H+ + ADP + Sedoheptulose 1,7-bisphosphate in the cytosol. ATP:Sedoheptulose 7-phosphate 1-phosphotransferase (EC 2.7.1.11), encoded by OCPOBL_20370 or OCPOBL_22900.
- ATP + D-Tagatose 6-phosphate → H+ + ADP + D-Tagatose 1,6-biphosphate in the cytosol. ATP:D-tagatose-6-phosphate 1-phosphotransferase (EC 2.7.1.11), encoded by OCPOBL_17685 or OCPOBL_20370 or OCPOBL_22900.
- 3-Phospho-D-erythronate ⇌ H2O + Phosphoenol-4-deoxy-3-tetrulosonate in the cytosol. 3-Phospho-D-erythronate hydro-lyase (EC 4.2.1.11), encoded by OCPOBL_03835.

Subsystem: glycolysis II (from fructose 6-phosphate)